# De Novo Triacylglycerol Biosynthesis TG(24:1(15Z)/18:0/22:5(4Z,7Z,10Z,13Z,16Z)) (SMP0023822, PW024697)

Organism: Homo sapiens
Category: Metabolic

## Summary
A triglyceride (TG, triacylglycerol, TAG, or triacylglyceride) is an ester derived from glycerol and three fatty acids. Triglycerides are the main constituents of body fat in humans and other animals, as well as vegetable fat. They are also present in the blood to enable the bidirectional transference of adipose fat and blood glucose from the liver, and are a major component of human skin oils. (Wikipedia) De novo biosynthesis of triglycerides is also known as the phosphatidic acid pathway, and it is mainly associated with the liver and adipose tissue. All membrane-localized enzymes are coloured dark green in the image. First, dihydroxyacetone phosphate (or glycerone phosphate) from glycolysis is used by the cytosolic enzyme glycerol-3-phosphate dehydrogenase [NAD(+)] to synthesize sn-glycerol 3-phosphate. Second, the mitochondrial outer membrane enzyme glycerol-3-phosphate acyltransferase esterifies an acyl-group to the sn-1 position of sn-glycerol 3-phosphate to form 1-acyl-sn-glycerol 3-phosphate (lysophosphatidic acid or LPA). The next three steps are localized to the endoplasmic reticulum membrane. The enzyme 1-acyl-sn-glycerol-3-phosphate acyltransferase converts LPA into phosphatidic acid (1,2-diacyl-sn-glycerol 3-phosphate) by esterifying an acyl-group to the sn-2 position of the glycerol backbone. Next, magnesium-dependent phosphatidate phosphatase catalyzes the conversion of phosphatidic acid into diacylglycerol. Last, the enzyme diacylglycerol O-acyltransferase synthesizes triacylglycerol from diacylglycerol and a fatty acyl-CoA.

## Proteins
Glycerol-3-phosphate acyltransferase 1, mitochondrial (GPAM, Q9HCL2); Glycerol-3-phosphate dehydrogenase [NAD(+)], cytoplasmic (GPD1, P21695); 1-acyl-sn-glycerol-3-phosphate acyltransferase alpha (AGPAT1, Q99943); Diacylglycerol O-acyltransferase 1 (DGAT1, O75907); Phosphatidate phosphatase LPIN1 (LPIN1, Q14693)

## Metabolites
Coenzyme A; DG(24:1(15Z)/18:0/0:0); Dihydroxyacetone phosphate; Glycerol 3-phosphate; Hydrogen Ion; LPA(24:1(15Z)/0:0); NAD; NADH; Nervonoyl-CoA; Osbondoyl-CoA; PA(24:1(15Z)/18:0); Phosphate; Stearoyl-CoA; TG(24:1(15Z)/18:0/22:5(4Z,7Z,10Z,13Z,16Z)); Water

## Reactions
1. NADH + Dihydroxyacetone phosphate + Hydrogen Ion => NAD + Glycerol 3-phosphate; catalyst: Glycerol-3-phosphate dehydrogenase [NAD(+)], cytoplasmic (GPD1)
2. Nervonoyl-CoA + Glycerol 3-phosphate => Coenzyme A + LPA(24:1(15Z)/0:0); catalyst: Glycerol-3-phosphate acyltransferase 1, mitochondrial (GPAM)
3. Stearoyl-CoA + LPA(24:1(15Z)/0:0) => Coenzyme A + PA(24:1(15Z)/18:0); catalyst: 1-acyl-sn-glycerol-3-phosphate acyltransferase alpha (AGPAT1)
4. Water + PA(24:1(15Z)/18:0) => DG(24:1(15Z)/18:0/0:0) + Phosphate; catalyst: Phosphatidate phosphatase LPIN1 (LPIN1)
5. Osbondoyl-CoA + DG(24:1(15Z)/18:0/0:0) => Coenzyme A + TG(24:1(15Z)/18:0/22:5(4Z,7Z,10Z,13Z,16Z)); catalyst: Diacylglycerol O-acyltransferase 1 (DGAT1)

## Linked pathways
Glycolysis via Dihydroxyacetone phosphate

## References
PMID 18238778, PMID 21873652, PMID 16214399, PMID 8944226, PMID 24549054, PMID 7772607, PMID 14702039, PMID 17974005